AGORA2 Yersinia enterocolitica FORC 002: Heme synthesis
Organism: Yersinia enterocolitica FORC 002
9 reactions and 8 genes.

1. Ferrochelatase, Cytosol (FCLTc)
   Fe2+ + Protoporphyrin -> 2 H+ + Protoheme  (cytosol)
   Genes: Yersinia_enterocolitica_FORC_002__.RAST.CDS.1125

2. Heme O synthase (HEMEOS), EC 2.5.1.-
   Farnesyl diphosphate + H2O + Protoheme -> Heme O + Diphosphate  (cytosol)
   Genes: Yersinia_enterocolitica_FORC_002__.RAST.CDS.1063

3. glutamate-1-semialdehyde aminotransferase (G1SAT), EC 5.4.3.8
   L-Glutamate 1-semialdehyde <-> 5-Amino-4-oxopentanoate  (cytosol)
   Genes: Yersinia_enterocolitica_FORC_002__.RAST.CDS.783

4. Porphobilinogen Synthase (PPBNGS), EC 4.2.1.24
   2 5-Amino-4-oxopentanoate -> 2 H2O + H+ + Porphobilinogen  (cytosol)
   Genes: Yersinia_enterocolitica_FORC_002__.RAST.CDS.280

5. Hydroxymethylbilane Synthase (HMBS), EC 2.5.1.61, 4.3.1.8
   H2O + 4 Porphobilinogen -> Hydroxymethylbilane + 4 Ammonium  (cytosol)
   Genes: Yersinia_enterocolitica_FORC_002__.RAST.CDS.205

6. Uroporphyrinogen-Iii Synthase (UPP3S), EC 4.2.1.75
   Hydroxymethylbilane -> H2O + Uroporphyrinogen III  (cytosol)
   Genes: Yersinia_enterocolitica_FORC_002__.RAST.CDS.204

7. Uroporphyrinogen Decarboxylase (Uroporphyrinogen Iii) (UPPDC1), EC 4.1.1.37
   4 H+ + Uroporphyrinogen III -> 4 CO2 + Coproporphyrinogen III  (cytosol)
   Genes: Yersinia_enterocolitica_FORC_002__.RAST.CDS.312

8. Coproporphyrinogen Oxidase (O2 Required) (CPPPGO), EC 1.3.3.3
   Coproporphyrinogen III + 2 H+ + O2 -> 2 CO2 + 2 H2O + Protoporphyrinogen IX  (cytosol)
   Genes: Yersinia_enterocolitica_FORC_002__.RAST.CDS.3130

9. uroporphyrinogen decarboxylase (uroporphyrinogen I) (UPPDC2b), EC 4.1.1.37
   UroporphyrinogenI + 4 H+ -> 4 CO2 + Coproporphyrinogen I  (cytosol)
   Genes: Yersinia_enterocolitica_FORC_002__.RAST.CDS.312